Organism: Saccharomyces cerevisiae
Category: Metabolite Pathway / Metabolic

## Description
The biosynthesis of cardiolipin (CL) begins in the endoplasmic reticulum. Glycerone phosphate interacts with an NADPH resulting in the release of NADP and glycerol 3-phosphate. Glycerol 3-phosphate reacts with glycerol-3-phosphate O-acyltransferase resulting in the release of 1-acyl-sn-glycerol 3-phosphate (lysophosphatidic acid or LysoPA). The resulting compound reacts with an acyl-CoA via lysophosphatidate acyltransferase, resulting in the release of a phosphatidic acid (PA or 1,2-diacyl-sn-glycerol 3-phosphate). Phosphatidic acid is transported to the mitochondrial outer membrane. Once in, it gets transported into the mitochondrial inner membrane. The phosphatidic acid reacts with cytidine triphosphate through a phosphatidate cytidyltransferase resulting in the release of a CDP-diacylglycerol (CDP-DG). The resulting compound reacts with a glycerol 3-phosphate through a CDP-diacylglycerol-glycerol-3-phosphate 3-phosphatidyltransferase resulting in the release of cytidine monophosphate and phosphatidylglycerophosphate (PGP). PGP reacts with phosphatidylglycerophosphatase GEP4 resulting in the release of phosphatidylglycerol (PG). PG reacts with a CDP-DG through a cardiolipin synthase resulting in the release of CL and cytidine monophosphate. Cardiolipin remodelling begins with the removal of an acyl chain to form 1-monolysocardiolipin (1-MLCL) via the lipase Cld1p. This is followed by the enzyme Taz1p transferring an acyl chain from a phospholipid (e.g. phosphatidylcholine) to reform cardiolipin.

## Steps
1. Hydrogen Ion + Glycerone phosphate + NADPH => NADP + Glycerol 3-phosphate
2. (2E)-Hexadecenoyl-CoA + Glycerol 3-phosphate => Coenzyme A + 1-palmitoylglycerol 3-phosphate; catalysed by Glycerol-3-phosphate O-acyltransferase (GPT2, SCT1)
3. Palmityl-CoA + 1-palmitoylglycerol 3-phosphate => Coenzyme A + PA(10:0/12:0); catalysed by oleoyl-CoA: lysophosphatidate acyltransferase (LOA1, ALE1, TGL4, SLC1, TGL5)
4. Transport: PA(10:0/12:0) [Endoplasmic Reticulum] => PA(10:0/12:0) [Mitochondrial Outer Membrane]; transporter: ERMES COMPLEX (MMM1, MDM12, MDM10, MDM34)
5. Transport: PA(10:0/12:0) [Mitochondrial Outer Membrane] => PA(10:0/12:0) [Inner Membrane]; transporter: Ups1/Mdm35p heterodimer (UPS1, MDM35)
6. PA(10:0/12:0) + Cytidine triphosphate + Hydrogen Ion => CDP-DG(10:0/12:0) + Pyrophosphate; catalysed by Phosphatidate cytidylyltransferase (CDS1, TAM41); EC 2.7.7.41
7. CDP-DG(10:0/12:0) + Glycerol 3-phosphate => Cytidine monophosphate + PGP(16:0/16:0) + Hydrogen Ion; catalysed by CDP-diacylglycerol--glycerol-3-phosphate 3-phosphatidyltransferase (PGS1); EC 2.7.8.5
8. Water + PGP(16:0/16:0) => PG(16:0/16:0) + Phosphate; catalysed by Phosphatidylglycerophosphatase GEP4, mitochondrial (GEP4); EC 3.1.3.27
9. PG(16:0/16:0) + CDP-DG(18:0/22:1(9Z)) => Cytidine monophosphate + Hydrogen Ion + CL(10:0/12:0/18:0/22:1(9Z)); catalysed by Cardiolipin synthase (CMP-forming) (CRD1); EC 2.7.8.41
10. CL(10:0/12:0/18:0/22:1(9Z)) => CL(10:0/12:0/18:0/22:1(9Z)) (the change is not specified)
11. CL(10:0/12:0/18:0/22:1(9Z)) => 1-MLCL(0:0/10:0/12:0/18:0); catalysed by lipase Cldp1 (CENPK1137D_3078)
12. 1-MLCL(0:0/10:0/12:0/18:0) => 2-MLCL(10:0/12:0/18:0/0:0)
13. 2-MLCL(10:0/12:0/18:0/0:0) => 2-MLCL(10:0/12:0/18:0/0:0) (the change is not specified)
14. 2-MLCL(10:0/12:0/18:0/0:0) => CL(10:0/12:0/18:0/22:1(9Z)); catalysed by transacylase Taz1p (CENPK1137D_1833)

## Proteins
Glycerol-3-phosphate O-acyltransferase 2 (GPT2, P36148); Glycerol-3-phosphate O-acyltransferase 1 (SCT1, P32784); acyl-CoA:lyso-phospholipid acyltransferase (ALE1, Q08548); Probable 1-acyl-sn-glycerol-3-phosphate acyltransferase (SLC1, P33333); Lipase 4 (TGL4, P36165); Lysophosphatidic acid:oleoyl-CoA acyltransferase 1 (LOA1, Q06508); Lipase 5 (TGL5, Q12043); CDP-diacylglycerol--glycerol-3-phosphate 3-phosphatidyltransferase (PGS1, P25578); Phosphatidate cytidylyltransferase, mitochondrial (TAM41, P53230); Phosphatidylglycerophosphatase GEP4, mitochondrial (GEP4, P38812); Protein UPS1, mitochondrial (UPS1, Q05776); Mitochondrial distribution and morphology protein 34 (MDM34, P53083); Phosphatidate cytidylyltransferase (CDS1, P38221); Mitochondrial distribution and morphology protein 35 (MDM35, O60200); Maintenance of mitochondrial morphology protein 1 (MMM1, P41800); Mitochondrial distribution and morphology protein 10 (MDM10, P18409); Mitochondrial distribution and morphology protein 12 (MDM12, Q92328); Cardiolipin synthase (CMP-forming) (CRD1, Q07560); lipase Cldp1 (CENPK1137D_3078, N1P9W4); transacylase Taz1p (CENPK1137D_1833, N1NWI7)

## Metabolites
(2E)-Hexadecenoyl-CoA; 1-MLCL(0:0/10:0/12:0/18:0); 1-palmitoylglycerol 3-phosphate; 2-MLCL(10:0/12:0/18:0/0:0); CDP-DG(10:0/12:0); CDP-DG(18:0/22:1(9Z)); CL(10:0/12:0/18:0/22:1(9Z)); Coenzyme A; Cytidine monophosphate; Cytidine triphosphate; Glycerol 3-phosphate; Glycerone phosphate; Hydrogen Ion; NADP; NADPH; PA(10:0/12:0); PG(16:0/16:0); PGP(16:0/16:0); Palmityl-CoA; Phosphate; Pyrophosphate; Water

## References
PMID 8196651, PMID 7961476, PMID 15210723, PMID 7476212, PMID 8789261, PMID 9169874, PMID 11544256, PMID 8196765, PMID 24374639, PMID 7608137, PMID 1332308, PMID 8972579, PMID 8203164

Pathway: Cardiolipin Biosynthesis CL(10:0/12:0/18:0/22:1(9Z)) (SMP0003055, PW003853)